P1_D11 (Mvgnu/glyclact): Oxidative Phosphorylation
Organism: an organism or community that the file does not name
43 reactions and 77 genes.
The model file names no subsystems; reactions are grouped by the subsystem or pathway that their identifiers have in BiGG, VMH, KEGG or MetaCyc, so a group may be only a fragment of its pathway.

reaction | equation | compartment | EC | gene rule | PMID
ATPS4rpp: ATP synthase (four protons for one ATP) (periplasm) | ADP [cytosol] + 4 H+ [periplasm] + Phosphate [cytosol] <=> ATP [cytosol] + H2O [cytosol] + 3 H+ [cytosol] | several | 3.6.3.14 | (IFHBDIEI_03328 and IFHBDIEI_04314 and IFHBDIEI_04315 and IFHBDIEI_04316 and IFHBDIEI_04317 and IFHBDIEI_04318 and IFHBDIEI_04319 and IFHBDIEI_04320) or (IFHBDIEI_03328 and IFHBDIEI_04314 and IFHBDIEI_04315 and IFHBDIEI_04316 and IFHBDIEI_04317 and IFHBDIEI_04318 and IFHBDIEI_04319 and IFHBDIEI_04320 and IFHBDIEI_04321) | -
CA2abc: Calcium transport via ABC system | ATP [cytosol] + Calcium [extracellular space] + H2O [cytosol] => ADP [cytosol] + Calcium [cytosol] + H+ [cytosol] + Phosphate [cytosol] | several | 3.6.3.8 | IFHBDIEI_02148 | -
CYTBD: Cytochrome oxidase bd (ubiquinol-8: 2 protons) | 2 H+ [cytosol] + 0.5 O2 [cytosol] + Ubiquinol-8 [cytosol] => H2O [cytosol] + 2 H+ [extracellular space] + Ubiquinone-8 [cytosol] | several | - | IFHBDIEI_01004 | -
CYTBDpp: Cytochrome oxidase bd (ubiquinol-8: 2 protons) (periplasm) | 2 H+ [cytosol] + 0.5 O2 [cytosol] + Ubiquinol-8 [cytosol] => H2O [cytosol] + 2 H+ [periplasm] + Ubiquinone-8 [cytosol] | several | - | (IFHBDIEI_00722 and IFHBDIEI_00723) or (IFHBDIEI_04050 and IFHBDIEI_04051) or (IFHBDIEI_04049 and IFHBDIEI_04050 and IFHBDIEI_04051) | -
CYTBO3_4pp: Cytochrome oxidase bo3 (ubiquinol-8: 4 protons) (periplasm) | 4 H+ [cytosol] + 0.5 O2 [cytosol] + Ubiquinol-8 [cytosol] => H2O [cytosol] + 4 H+ [periplasm] + Ubiquinone-8 [cytosol] | several | - | (IFHBDIEI_01112 and IFHBDIEI_01113) or (IFHBDIEI_01111 and IFHBDIEI_01112 and IFHBDIEI_01113 and IFHBDIEI_01114) | -
FDH4pp: Formate dehydrogenase (quinone-8) (periplasm) | Formate [periplasm] + 2 H+ [cytosol] + Ubiquinone-8 [cytosol] => CO2 [periplasm] + H+ [periplasm] + Ubiquinol-8 [cytosol] | several | - | (IFHBDIEI_03258 and IFHBDIEI_03259) or (IFHBDIEI_03259 and IFHBDIEI_03260) or (IFHBDIEI_03258 and IFHBDIEI_03259 and IFHBDIEI_03260) | -
FDH4pp_1: Formate dehydrogenase (quinone-8) (periplasm) | Formate [periplasm] + 2 H+ [cytosol] + Ubiquinone-8 [cytosol] => CO2 [cytosol] + H+ [periplasm] + Ubiquinol-8 [cytosol] | several | 1.2.2.1 | IFHBDIEI_03259 or (IFHBDIEI_03259 and IFHBDIEI_03260) | -
G3PD5: Glycerol-3-phosphate dehydrogenase (ubiquinone-8) | Glycerol 3-phosphate + Ubiquinone-8 => Dihydroxyacetone phosphate + Ubiquinol-8 | cytosol | - | IFHBDIEI_01802 | -
GLCDpp: Glucose dehydrogenase (ubiquinone-8 as acceptor) (periplasm) | D-Glucose [periplasm] + H2O [periplasm] + Ubiquinone-8 [cytosol] => D-Gluconate [periplasm] + H+ [periplasm] + Ubiquinol-8 [cytosol] | several | - | IFHBDIEI_00304 or IFHBDIEI_01600 or IFHBDIEI_02272 | -
HYD1pp: Hydrogenase (ubiquinone-8: 2 protons) (periplasm) | Hydrogen [cytosol] + 2 H+ [cytosol] + Ubiquinone-8 [cytosol] => 2 H+ [periplasm] + Ubiquinol-8 [cytosol] | several | - | (IFHBDIEI_00350 and IFHBDIEI_00351 and IFHBDIEI_00352 and IFHBDIEI_00353) or (IFHBDIEI_00348 and IFHBDIEI_00349 and IFHBDIEI_00350 and IFHBDIEI_00351 and IFHBDIEI_00352 and IFHBDIEI_00353) | -
LDH_D2: D-lactate dehydrogenase | D-Lactate + Ubiquinone-8 => Pyruvate + Ubiquinol-8 | cytosol | - | IFHBDIEI_01667 | -
POX: Pyruvate oxidase | H2O + Pyruvate + Ubiquinone-8 => Acetate + CO2 + Ubiquinol-8 | cytosol | - | IFHBDIEI_01573 | -
L_LACD2: L-Lactate dehydrogenase (ubiquinone) | L-Lactate + Ubiquinone-8 => Pyruvate + Ubiquinol-8 | cytosol | 1.1.2.3 | IFHBDIEI_01181 | -
NADH16pp: NADH dehydrogenase (ubiquinone-8 & 3 protons) (periplasm) | 4 H+ [cytosol] + NADH [cytosol] + Ubiquinone-8 [cytosol] => 3 H+ [periplasm] + NAD+ [cytosol] + Ubiquinol-8 [cytosol] | several | 1.6.5.3 | (IFHBDIEI_02418 and IFHBDIEI_02419 and IFHBDIEI_02420 and IFHBDIEI_02421 and IFHBDIEI_02422 and IFHBDIEI_02423 and IFHBDIEI_02426 and IFHBDIEI_02427 and IFHBDIEI_02428 and IFHBDIEI_02429 and IFHBDIEI_02430) or (IFHBDIEI_02417 and IFHBDIEI_02418 and IFHBDIEI_02419 and IFHBDIEI_02420 and IFHBDIEI_02421 and IFHBDIEI_02422 and IFHBDIEI_02423 and IFHBDIEI_02424 and IFHBDIEI_02426 and IFHBDIEI_02427 and IFHBDIEI_02428 and IFHBDIEI_02429) or (IFHBDIEI_02418 and IFHBDIEI_02419 and IFHBDIEI_02420 and IFHBDIEI_02421 and IFHBDIEI_02422 and IFHBDIEI_02423 and IFHBDIEI_02424 and IFHBDIEI_02426 and IFHBDIEI_02427 and IFHBDIEI_02428 and IFHBDIEI_02429 and IFHBDIEI_02430) or (IFHBDIEI_02417 and IFHBDIEI_02418 and IFHBDIEI_02419 and IFHBDIEI_02420 and IFHBDIEI_02421 and IFHBDIEI_02422 and IFHBDIEI_02423 and IFHBDIEI_02424 and IFHBDIEI_02426 and IFHBDIEI_02427 and IFHBDIEI_02428 and IFHBDIEI_02429 and IFHBDIEI_02430) | -
NADH5: NADH dehydrogenase (ubiquinone-8 ) | H+ + NADH + Ubiquinone-8 => NAD+ + Ubiquinol-8 | cytosol | - | IFHBDIEI_01373 or IFHBDIEI_01423 or IFHBDIEI_01739 or IFHBDIEI_03620 or IFHBDIEI_03870 | -
NADPHQR2: NADPH Quinone Reductase (Ubiquinone-8) | H+ + NADPH + Ubiquinone-8 => NADP+ + Ubiquinol-8 | cytosol | - | IFHBDIEI_00664 or IFHBDIEI_01423 or IFHBDIEI_02332 | -
NADTRHD: NAD transhydrogenase | NAD+ + NADPH => NADH + NADP+ | cytosol | 1.6.1.1, 1.6.1.2, 1.6.1.3 | IFHBDIEI_03415 or (IFHBDIEI_00208 and IFHBDIEI_00209) | -
NO3R1pp: Nitrate reductase (Ubiquinol-8) (periplasm) | 2 H+ [cytosol] + Nitrate [cytosol] + Ubiquinol-8 [cytosol] => H2O [cytosol] + 2 H+ [periplasm] + Nitrite [cytosol] + Ubiquinone-8 [cytosol] | several | - | (IFHBDIEI_03778 and IFHBDIEI_03779) or (IFHBDIEI_03778 and IFHBDIEI_03779 and IFHBDIEI_03781) or (IFHBDIEI_03778 and IFHBDIEI_03779 and IFHBDIEI_03780 and IFHBDIEI_03781) | -
NTRIR2x: Nitrite Reductase (NADH) | 5 H+ + 3 NADH + Nitrite => 2 H2O + 3 NAD+ + Ammonium | cytosol | 1.7.1.15, 1.7.1.4 | IFHBDIEI_00559 or (IFHBDIEI_01760 and IFHBDIEI_01761) | -
PPK: Polyphosphate kinase | ATP + Phosphate => ADP + Diphosphate | cytosol | - | IFHBDIEI_02762 | -
PPK2: Polyphosphate kinase | ATP + Diphosphate => ADP + Inorganic triphosphate | cytosol | - | IFHBDIEI_02762 | -
QMO2: Quinol monooxygenase (Ubiquinol-8) | 2 O2 + Ubiquinol-8 => 2 H+ + 2 Superoxide anion + Ubiquinone-8 | cytosol | - | IFHBDIEI_00663 | -
SUCDi: Succinate dehydrogenase (irreversible) | Ubiquinone-8 + Succinate => Fumarate + Ubiquinol-8 | cytosol | - | (IFHBDIEI_04056 and IFHBDIEI_04057 and IFHBDIEI_04058) or (IFHBDIEI_04056 and IFHBDIEI_04057 and IFHBDIEI_04058 and IFHBDIEI_04059) | -
THD2pp: NAD(P) transhydrogenase (periplasm) | 2 H+ [periplasm] + NADH [cytosol] + NADP+ [cytosol] => 2 H+ [cytosol] + NAD+ [cytosol] + NADPH [cytosol] | several | 1.6.1.1 | IFHBDIEI_00208 and IFHBDIEI_00209 | -
TRDR: Thioredoxin reductase (NADPH) | H+ + NADPH + Oxidized thioredoxin => NADP+ + Reduced thioredoxin | cytosol | 1.6.4.5, 1.8.1.9 | IFHBDIEI_01047 or IFHBDIEI_04397 or (IFHBDIEI_01563 and IFHBDIEI_03489) or (IFHBDIEI_01563 and IFHBDIEI_04397) | -
CYTBD2pp: Cytochrome oxidase bd (menaquinol-8: 2 protons) (periplasm) | 2 H+ [cytosol] + Menaquinol 8 [cytosol] + 0.5 O2 [cytosol] => H2O [cytosol] + 2 H+ [periplasm] + Menaquinone 8 [cytosol] | several | - | IFHBDIEI_04050 and IFHBDIEI_04051 | -
FDH5pp: Formate Dehydrogenase (menaquinone-8) (periplasm) | Formate [periplasm] + 2 H+ [cytosol] + Menaquinone 8 [cytosol] => CO2 [periplasm] + H+ [periplasm] + Menaquinol 8 [cytosol] | several | - | (IFHBDIEI_03258 and IFHBDIEI_03259) or (IFHBDIEI_03259 and IFHBDIEI_03260) or (IFHBDIEI_03258 and IFHBDIEI_03259 and IFHBDIEI_03260) | -
NO3R2: Nitrate reductase (Menaquinol-8) | 2 H+ [cytosol] + Menaquinol 8 [cytosol] + Nitrate [cytosol] => H2O [cytosol] + 2 H+ [extracellular space] + Menaquinone 8 [cytosol] + Nitrite [cytosol] | several | - | IFHBDIEI_00558 | -
FDH5pp_1: Formate Dehydrogenase (menaquinone-8) (periplasm) | Formate [periplasm] + 2 H+ [cytosol] + Menaquinone 8 [cytosol] => CO2 [cytosol] + H+ [periplasm] + Menaquinol 8 [cytosol] | several | 1.2.2.1 | IFHBDIEI_03259 or (IFHBDIEI_03259 and IFHBDIEI_03260) | -
NO3R2pp: Nitrate reductase (Menaquinol-8) (periplasm) | 2 H+ [cytosol] + Menaquinol 8 [cytosol] + Nitrate [cytosol] => H2O [cytosol] + 2 H+ [periplasm] + Menaquinone 8 [cytosol] + Nitrite [cytosol] | several | - | (IFHBDIEI_03778 and IFHBDIEI_03779) or (IFHBDIEI_03778 and IFHBDIEI_03779 and IFHBDIEI_03781) or (IFHBDIEI_03778 and IFHBDIEI_03779 and IFHBDIEI_03780 and IFHBDIEI_03781) | -
L_LACD3: L-Lactate dehydrogenase (menaquinone) | L-Lactate + Menaquinone 8 => Menaquinol 8 + Pyruvate | cytosol | 1.1.2.3 | IFHBDIEI_01181 | -
QMO3: Quinol monooxygenase (menaquinol 8) | Menaquinol 8 + 2 O2 => 2 H+ + Menaquinone 8 + 2 Superoxide anion | cytosol | - | IFHBDIEI_00663 | -
NADH10: NADH dehydrogenase (menaquinone-8 & 0 protons) | H+ + Menaquinone 8 + NADH => Menaquinol 8 + NAD+ | cytosol | - | IFHBDIEI_01373 or IFHBDIEI_01739 or IFHBDIEI_03620 or IFHBDIEI_03870 | -
TETDHpp1: Tetrathionate Dehydrogenase menaquinone 8  periplasm | Menaquinol 8 [cytosol] + Tetrathionate [periplasm] => 2 H+ [periplasm] + Menaquinone 8 [cytosol] + 2 Thiosulfate [periplasm] | several | - | - | -
NADH17pp: NADH dehydrogenase (menaquinone-8 & 3 protons) (periplasm) | 4 H+ [cytosol] + Menaquinone 8 [cytosol] + NADH [cytosol] => 3 H+ [periplasm] + Menaquinol 8 [cytosol] + NAD+ [cytosol] | several | 1.6.5.3 | (IFHBDIEI_02418 and IFHBDIEI_02419 and IFHBDIEI_02420 and IFHBDIEI_02421 and IFHBDIEI_02422 and IFHBDIEI_02423 and IFHBDIEI_02426 and IFHBDIEI_02427 and IFHBDIEI_02428 and IFHBDIEI_02429 and IFHBDIEI_02430) or (IFHBDIEI_02417 and IFHBDIEI_02418 and IFHBDIEI_02419 and IFHBDIEI_02420 and IFHBDIEI_02421 and IFHBDIEI_02422 and IFHBDIEI_02423 and IFHBDIEI_02424 and IFHBDIEI_02426 and IFHBDIEI_02427 and IFHBDIEI_02428 and IFHBDIEI_02429) or (IFHBDIEI_02418 and IFHBDIEI_02419 and IFHBDIEI_02420 and IFHBDIEI_02421 and IFHBDIEI_02422 and IFHBDIEI_02423 and IFHBDIEI_02424 and IFHBDIEI_02426 and IFHBDIEI_02427 and IFHBDIEI_02428 and IFHBDIEI_02429 and IFHBDIEI_02430) or (IFHBDIEI_02417 and IFHBDIEI_02418 and IFHBDIEI_02419 and IFHBDIEI_02420 and IFHBDIEI_02421 and IFHBDIEI_02422 and IFHBDIEI_02423 and IFHBDIEI_02424 and IFHBDIEI_02426 and IFHBDIEI_02427 and IFHBDIEI_02428 and IFHBDIEI_02429 and IFHBDIEI_02430) | -
TSULDHpp1: Thiosulfate Dehydrogenase menaquinone 8  periplasm | 2 H+ [periplasm] + Menaquinol 8 [cytosol] + Thiosulfate [periplasm] => Hydrogen sulfide [periplasm] + 2 H+ [cytosol] + Menaquinone 8 [cytosol] + Sulfite [periplasm] | several | - | - | -
NADPHQR3: NADPH Quinone Reductase (Menaquinone-8) | H+ + Menaquinone 8 + NADPH => Menaquinol 8 + NADP+ | cytosol | - | IFHBDIEI_00664 | -
TTONR1pp: Trithionate Reductase | Menaquinol 8 [cytosol] + Trithionate [periplasm] => 4 H+ [cytosol] + Menaquinone 8 [cytosol] + Sulfite [periplasm] + Thiosulfate [periplasm] | several | - | - | -
DMSOR2pp: Dimethyl sulfoxide reductase (Demethylmenaquinol 8) (periplasm) | 2-Demethylmenaquinol 8 [cytosol] + Dimethyl sulfoxide [periplasm] => 2-Demethylmenaquinone 8 [cytosol] + Dimethyl sulfide [periplasm] + H2O [periplasm] | several | - | - | -
NADH18pp: NADH dehydrogenase (demethylmenaquinone-8 & 3 protons) (periplasm) | 2-Demethylmenaquinone 8 [cytosol] + 4 H+ [cytosol] + NADH [cytosol] => 2-Demethylmenaquinol 8 [cytosol] + 3 H+ [periplasm] + NAD+ [cytosol] | several | 1.6.5.3 | (IFHBDIEI_02418 and IFHBDIEI_02419 and IFHBDIEI_02420 and IFHBDIEI_02421 and IFHBDIEI_02422 and IFHBDIEI_02423 and IFHBDIEI_02426 and IFHBDIEI_02427 and IFHBDIEI_02428 and IFHBDIEI_02429 and IFHBDIEI_02430) or (IFHBDIEI_02417 and IFHBDIEI_02418 and IFHBDIEI_02419 and IFHBDIEI_02420 and IFHBDIEI_02421 and IFHBDIEI_02422 and IFHBDIEI_02423 and IFHBDIEI_02424 and IFHBDIEI_02426 and IFHBDIEI_02427 and IFHBDIEI_02428 and IFHBDIEI_02429) or (IFHBDIEI_02418 and IFHBDIEI_02419 and IFHBDIEI_02420 and IFHBDIEI_02421 and IFHBDIEI_02422 and IFHBDIEI_02423 and IFHBDIEI_02424 and IFHBDIEI_02426 and IFHBDIEI_02427 and IFHBDIEI_02428 and IFHBDIEI_02429 and IFHBDIEI_02430) or (IFHBDIEI_02417 and IFHBDIEI_02418 and IFHBDIEI_02419 and IFHBDIEI_02420 and IFHBDIEI_02421 and IFHBDIEI_02422 and IFHBDIEI_02423 and IFHBDIEI_02424 and IFHBDIEI_02426 and IFHBDIEI_02427 and IFHBDIEI_02428 and IFHBDIEI_02429 and IFHBDIEI_02430) | -
TMAOR2pp: Trimethylamine N-oxide reductase (demethylmenaquinol 8) (periplasm) | 2-Demethylmenaquinol 8 [cytosol] + H+ [periplasm] + Trimethylamine N-oxide [periplasm] => 2-Demethylmenaquinone 8 [cytosol] + H2O [periplasm] + Trimethylamine [periplasm] | several | - | - | -
NADH9: NADH dehydrogenase (demethylmenaquinone-8 & 0 protons) | 2-Demethylmenaquinone 8 + H+ + NADH => 2-Demethylmenaquinol 8 + NAD+ | cytosol | - | IFHBDIEI_01373 or IFHBDIEI_01739 or IFHBDIEI_03620 or IFHBDIEI_03870 | -
NADPHQR4: NADPH Quinone Reductase (2-Demethylmenaquinone-8) | 2-Demethylmenaquinone 8 + H+ + NADPH => 2-Demethylmenaquinol 8 + NADP+ | cytosol | - | IFHBDIEI_00664 | -